One subsystem of P. pastoris model iMT1026 v3 (Ampholyt/ppa-yli-comparison), a genome-scale metabolic model of Komagataella phaffii GS115: 15 reactions and 13 genes.

1. chitin deacetylase, EC 3.5.1.41
   H2O + Chitin (monomer) -> Acetate + Chitosan  (cytosol)
   Genes: PAS_chr1-1_0103

2. phosphoglucosamine mutase, EC 5.4.2.10
   D-Glucosamine 1-phosphate <-> D-Glucosamine 6-phosphate  (cytosol)

3. D1-pyrroline-5-carboxylate dehydrogenase, mitochondrial, EC 1.5.1.12
   H2O + NADP + L-Glutamate 5-semialdehyde -> 2 H+ + NADPH + L-Glutamate  (mitochondria)
   Genes: PAS_chr2-2_0496

4. glutaminase, EC 3.5.1.2
   H2O + L-Glutamine -> Ammonium + L-Glutamate  (cytosol)

5. Glutamate Decarboxylase, EC 4.1.1.15
   H+ + L-Glutamate -> CO2 + 4-Aminobutanoate  (cytosol)
   Genes: PAS_chr3_0965 or PAS_chr2-1_0343

6. 4-aminobutyrate transaminase, EC 2.6.1.19
   2-Oxoglutarate + 4-Aminobutanoate -> L-Glutamate + Succinate semialdehyde  (cytosol)
   Genes: PAS_chr4_0677 or PAS_chr2-1_0107

7. glutamate dehydrogenase (NAD), EC 1.4.1.2
   H2O + L-Glutamate + NAD+ -> H+ + Ammonium + 2-Oxoglutarate + NADH  (cytosol)
   Genes: PAS_chr2-1_0311

8. glutamate synthase (NADPH), EC 1.4.1.13
   H+ + 2-Oxoglutarate + L-Glutamine + NADPH -> 2 L-Glutamate + NADP  (cytosol)
   Genes: PAS_chr3_1024

9. L-glutamate:ferredoxin oxidoreductase (transaminating), EC 1.4.7.1
   2 H+ + 2-Oxoglutarate + L-Glutamine + 2 Reduced ferredoxin -> 2 L-Glutamate + 2 Oxidized ferredoxin  (cytosol)
   Genes: PAS_chr3_1024

10. glutamate dehydrogenase (NADP), EC 1.4.1.4
   H+ + Ammonium + 2-Oxoglutarate + NADPH -> H2O + L-Glutamate + NADP  (cytosol)
   Genes: PAS_chr1-1_0107

11. glutamate synthase (NADH2), EC 1.4.1.14
   H+ + 2-Oxoglutarate + L-Glutamine + NADH -> 2 L-Glutamate + NAD+  (cytosol)
   Genes: PAS_chr3_1024

12. succinate-semialdehyde dehydrogenase (NADP), EC 1.2.1.16
   H2O + NADP + Succinate semialdehyde -> 2 H+ + NADPH + Succinate  (cytosol)
   Genes: PAS_chr1-3_0024

13. 1-pyrroline-5-carboxylate dehydrogenase, mitochondrial, EC 1.5.1.12
   2 H2O + NAD+ + 1-Pyrroline-5-carboxylate -> H+ + NADH + L-Glutamate  (mitochondria)
   Genes: PAS_chr2-2_0496

14. glutathione oxidoreductase, EC 1.8.1.7
   H+ + NADPH + Oxidized glutathione -> NADP + 2 Reduced glutathione  (mitochondria)
   Genes: PAS_chr1-4_0207 or PAS_chr3_1011

15. glutathione peroxidase, mitochondria, EC 1.11.1.19
   H2O2 + 2 Reduced glutathione -> 2 H2O + Oxidized glutathione  (mitochondria)
   Genes: PAS_chr1-4_0207 or PAS_chr2-2_0382

Genes: PAS_chr1-1_0103, PAS_chr2-2_0496, PAS_chr3_1024, PAS_chr4_0677, PAS_chr2-1_0107, PAS_chr3_0965, PAS_chr2-1_0343, PAS_chr2-1_0311, PAS_chr1-1_0107, PAS_chr1-4_0207, PAS_chr3_1011, PAS_chr2-2_0382, PAS_chr1-3_0024

Subsystem: Glutamate metabolism